AGORA2 Escherichia coli PA14: Transport, periplasmatic (part 1 of 6)
Organism: Escherichia coli PA14
1129 reactions.

- 1,5-Diaminopentane [extracellular space] <=> 1,5-Diaminopentane [periplasm]. 1,5-Diaminopentane diffusion extracellular to periplasm, no gene assigned.
- 1,5-Diaminopentane [cytosol] + proton [periplasm] + L-lysine [periplasm] <=> 1,5-Diaminopentane [periplasm] + proton [cytosol] + L-lysine [cytosol]. Lysine/Cadaverine antiporter, periplasmatic, no gene assigned.
- proton [periplasm] + L-lysine [periplasm] <=> proton [cytosol] + L-lysine [cytosol]. L-lysine reversible transport via proton symport, periplasmatic, no gene assigned.
- proton [periplasm] + L-lysine [cytosol] => proton [cytosol] + L-lysine [periplasm]. L-lysine transport out via proton antiport (cytoplasm to extracellular), periplasmatic, no gene assigned.
- L-lysine [extracellular space] <=> L-lysine [periplasm]. L-lysine diffusion extracellular to periplasm, no gene assigned.
- 1,5-Diaminopentane [cytosol] => 1,5-Diaminopentane [periplasm]. 1,5-Diaminopentane (cadaverine) export, periplasmatic, no gene assigned.
- 1-hydroxy S-ibuprofen-glucuronide [extracellular space] <=> 1-hydroxy S-ibuprofen-glucuronide [periplasm]. 1-hydroxy S-ibuprofen-glucuronide diffusion extracellular to periplasm, no gene assigned.
- 1-hydroxy S-ibuprofen-glucuronide [periplasm] + proton [periplasm] => 1-hydroxy S-ibuprofen-glucuronide [cytosol] + proton [cytosol]. Glucuronate transport in via proton symport (in),1-hydroxy S-ibuprofen-glucuronide, periplasmatic, no gene assigned.
- 1-hydroxy S-ibuprofen [cytosol] => 1-hydroxy S-ibuprofen [periplasm]. beta-glucuronidase reaction product export,1-hydroxy S-ibuprofen, periplasmatic, no gene assigned.
- 1-hydroxy S-ibuprofen [extracellular space] <=> 1-hydroxy S-ibuprofen [periplasm]. 1-hydroxy S-ibuprofen diffusion extracellular to periplasm, no gene assigned.
- 1-OH-midazolam-glucuronide [extracellular space] <=> 1-OH-midazolam-glucuronide [periplasm]. 1-OH-midazolam-glucuronide diffusion extracellular to periplasm, no gene assigned.
- 1-OH-midazolam-glucuronide [periplasm] + proton [periplasm] => 1-OH-midazolam-glucuronide [cytosol] + proton [cytosol]. Glucuronate transport in via proton symport 1-OH-midazolam-glucuronide, periplasmatic, no gene assigned.
- 1-OH-midazolam [cytosol] => 1-OH-midazolam [periplasm]. beta-glucuronidase reaction product export 1-OH-midazolam, periplasmatic, no gene assigned.
- 1-OH-midazolam [extracellular space] <=> 1-OH-midazolam [periplasm]. 1-OH-midazolam diffusion extracellular to periplasm, no gene assigned.
- 2-Dehydro-3-deoxy-D-gluconate [extracellular space] <=> 2-Dehydro-3-deoxy-D-gluconate [periplasm]. 2-Dehydro-3-deoxy-D-gluconate diffusion extracellular to periplasm, no gene assigned.
- 2-Dehydro-3-deoxy-D-gluconate [periplasm] + proton [periplasm] <=> 2-Dehydro-3-deoxy-D-gluconate [cytosol] + proton [cytosol]. 2-dehydro-3-deoxy-D-gluconate transport via proton symport, reversible, periplasmatic, no gene assigned.
- 2-Demethylmenaquinone 8 [extracellular space] <=> 2-Demethylmenaquinone 8 [periplasm]. 2-Demethylmenaquinone 8 diffusion extracellular to periplasm, no gene assigned.
- 2-Demethylmenaquinone 8 [periplasm] + ATP [cytosol] + Water [cytosol] => 2-Demethylmenaquinone 8 [cytosol] + ADP [cytosol] + proton [cytosol] + hydrogenphosphate [cytosol]. 2-Demethylmenaquinone 8 uptake via ABC transporter, periplasmatic, no gene assigned.
- 2-hydroxy-atorvastatin-acyl-glucuronide [extracellular space] <=> 2-hydroxy-atorvastatin-acyl-glucuronide [periplasm]. 2-hydroxy-atorvastatin-acyl-glucuronide diffusion extracellular to periplasm, no gene assigned.
- 2-hydroxy-atorvastatin-acyl-glucuronide [periplasm] + proton [periplasm] => 2-hydroxy-atorvastatin-acyl-glucuronide [cytosol] + proton [cytosol]. Glucuronate transport in via proton symport 2-hydroxy-atorvastatin-acyl-glucuronide, periplasmatic, no gene assigned.
- 2-hydroxy-atorvastatin-acid / ortho-hydroxy-atorvastatin acid [cytosol] => 2-hydroxy-atorvastatin-acid / ortho-hydroxy-atorvastatin acid [periplasm]. beta-glucuronidase reaction product export 2-hydroxy-atorvastatin-acid / ortho-hydroxy-atorvastatin acid, periplasmatic, no gene assigned.
- 2-hydroxy-atorvastatin-acid / ortho-hydroxy-atorvastatin acid [extracellular space] <=> 2-hydroxy-atorvastatin-acid / ortho-hydroxy-atorvastatin acid [periplasm]. 2-hydroxy-atorvastatin-acid / ortho-hydroxy-atorvastatin acid diffusion extracellular to periplasm, no gene assigned.
- 2-hydroxy-atorvastatin-lactone-glucuronide [extracellular space] <=> 2-hydroxy-atorvastatin-lactone-glucuronide [periplasm]. 2-hydroxy-atorvastatin-lactone-glucuronide diffusion extracellular to periplasm, no gene assigned.
- 2-hydroxy-atorvastatin-lactone-glucuronide [periplasm] + proton [periplasm] => 2-hydroxy-atorvastatin-lactone-glucuronide [cytosol] + proton [cytosol]. Glucuronate transport in via proton symport 2-hydroxy-atorvastatin-lactone-glucuronide, periplasmatic, no gene assigned.
- 2-hydroxy-atorvastatin-lactone / ortho-hydroxy-atorvastatin lactone [cytosol] => 2-hydroxy-atorvastatin-lactone / ortho-hydroxy-atorvastatin lactone [periplasm]. beta-glucuronidase reaction product export 2-hydroxy-atorvastatin-lactone / ortho-hydroxy-atorvastatin lactone, periplasmatic, no gene assigned.
- 2-hydroxy-atorvastatin-lactone / ortho-hydroxy-atorvastatin lactone [extracellular space] <=> 2-hydroxy-atorvastatin-lactone / ortho-hydroxy-atorvastatin lactone [periplasm]. 2-hydroxy-atorvastatin-lactone / ortho-hydroxy-atorvastatin lactone diffusion extracellular to periplasm, no gene assigned.
- 2-hydroxy S-ibuprofen-glucuronide [extracellular space] <=> 2-hydroxy S-ibuprofen-glucuronide [periplasm]. 2-hydroxy S-ibuprofen-glucuronide diffusion extracellular to periplasm, no gene assigned.
- 2-hydroxy S-ibuprofen-glucuronide [periplasm] + proton [periplasm] => 2-hydroxy S-ibuprofen-glucuronide [cytosol] + proton [cytosol]. Glucuronate transport in via proton symport (in),2-hydroxy S-ibuprofen-glucuronide, periplasmatic, no gene assigned.
- 2-hydroxy-S-ibuprofen [cytosol] => 2-hydroxy-S-ibuprofen [periplasm]. beta-glucuronidase reaction product export,2-hydroxy-S-ibuprofen, periplasmatic, no gene assigned.
- 2-hydroxy-S-ibuprofen [extracellular space] <=> 2-hydroxy-S-ibuprofen [periplasm]. 2-hydroxy-S-ibuprofen diffusion extracellular to periplasm, no gene assigned.
- 2-Oxobutanoate [extracellular space] <=> 2-Oxobutanoate [periplasm]. 2-Oxobutanoate diffusion extracellular to periplasm, no gene assigned.
- 2-Oxobutanoate [periplasm] + proton [periplasm] <=> 2-Oxobutanoate [cytosol] + proton [cytosol]. 2-Oxobutanoate transport via proton symport, reversible, periplasmatic, no gene assigned.
- 2-Hydroxy Carbamazepine Glucuronide [extracellular space] <=> 2-Hydroxy Carbamazepine Glucuronide [periplasm]. 2-Hydroxy Carbamazepine Glucuronide diffusion extracellular to periplasm, no gene assigned.
- 2-Hydroxy Carbamazepine Glucuronide [periplasm] + proton [periplasm] => 2-Hydroxy Carbamazepine Glucuronide [cytosol] + proton [cytosol]. Glucuronate transport in via proton symport 2-Hydroxy Carbamazepine Glucuronide, periplasmatic, no gene assigned.
- 2-Hydroxycarbamazepine [cytosol] => 2-Hydroxycarbamazepine [periplasm]. beta-glucuronidase reaction product export 2-Hydroxycarbamazepine, periplasmatic, no gene assigned.
- 2-Hydroxycarbamazepine [extracellular space] <=> 2-Hydroxycarbamazepine [periplasm]. 2-Hydroxycarbamazepine diffusion extracellular to periplasm, no gene assigned.
- 2-Hydroxymetronidazole Glucuronide [extracellular space] <=> 2-Hydroxymetronidazole Glucuronide [periplasm]. 2-Hydroxymetronidazole Glucuronide diffusion extracellular to periplasm, no gene assigned.
- 2-Hydroxymetronidazole Glucuronide [periplasm] + proton [periplasm] => 2-Hydroxymetronidazole Glucuronide [cytosol] + proton [cytosol]. Glucuronate transport in via proton symport 2-Hydroxymetronidazole Glucuronide, periplasmatic, no gene assigned.
- 2-Hydroxymetronidazole [cytosol] => 2-Hydroxymetronidazole [periplasm]. beta-glucuronidase reaction product export 2-Hydroxymetronidazole, periplasmatic, no gene assigned.
- 2-Hydroxymetronidazole [extracellular space] <=> 2-Hydroxymetronidazole [periplasm]. 2-Hydroxymetronidazole diffusion extracellular to periplasm, no gene assigned.
- L-dopa [extracellular space] <=> L-dopa [periplasm]. L-dopa diffusion extracellular to periplasm, no gene assigned.
- L-dopa [periplasm] + Dopamine [cytosol] <=> L-dopa [cytosol] + Dopamine [periplasm]. L-Dopa/Dopamine antiport, periplasmatic, no gene assigned.
- Dopamine [extracellular space] <=> Dopamine [periplasm]. Dopamine diffusion extracellular to periplasm, no gene assigned.
- 3-hydroxy S-ibuprofen-glucuronide [extracellular space] <=> 3-hydroxy S-ibuprofen-glucuronide [periplasm]. 3-hydroxy S-ibuprofen-glucuronide diffusion extracellular to periplasm, no gene assigned.
- 3-hydroxy S-ibuprofen-glucuronide [periplasm] + proton [periplasm] => 3-hydroxy S-ibuprofen-glucuronide [cytosol] + proton [cytosol]. Glucuronate transport in via proton symport (in),3-hydroxy S-ibuprofen-glucuronide, periplasmatic, no gene assigned.
- 3-hydroxy S-ibuprofen [cytosol] => 3-hydroxy S-ibuprofen [periplasm]. beta-glucuronidase reaction product export,3-hydroxy S-ibuprofen, periplasmatic, no gene assigned.
- 3-hydroxy S-ibuprofen [extracellular space] <=> 3-hydroxy S-ibuprofen [periplasm]. 3-hydroxy S-ibuprofen diffusion extracellular to periplasm, no gene assigned.
- 3-methoxy-acetaminophen [cytosol] => 3-methoxy-acetaminophen [periplasm]. beta-glucuronidase reaction product export 3-methoxy-acetaminophen, periplasmatic, no gene assigned.
- 3-methoxy-acetaminophen [extracellular space] <=> 3-methoxy-acetaminophen [periplasm]. 3-methoxy-acetaminophen diffusion extracellular to periplasm, no gene assigned.
- 3-Hydroxy Carbamazepine Glucuronide [extracellular space] <=> 3-Hydroxy Carbamazepine Glucuronide [periplasm]. 3-Hydroxy Carbamazepine Glucuronide diffusion extracellular to periplasm, no gene assigned.
- 3-Hydroxy Carbamazepine Glucuronide [periplasm] + proton [periplasm] => 3-Hydroxy Carbamazepine Glucuronide [cytosol] + proton [cytosol]. Glucuronate transport in via proton symport 3-Hydroxy Carbamazepine Glucuronide, periplasmatic, no gene assigned.
- 3-Hydroxycarbamazepine [cytosol] => 3-Hydroxycarbamazepine [periplasm]. beta-glucuronidase reaction product export 3-Hydroxycarbamazepine, periplasmatic, no gene assigned.
- 3-Hydroxycarbamazepine [extracellular space] <=> 3-Hydroxycarbamazepine [periplasm]. 3-Hydroxycarbamazepine diffusion extracellular to periplasm, no gene assigned.
- 3-Hydroxydesloratadine Glucuronide [extracellular space] <=> 3-Hydroxydesloratadine Glucuronide [periplasm]. 3-Hydroxydesloratadine Glucuronide diffusion extracellular to periplasm, no gene assigned.
- 3-Hydroxydesloratadine Glucuronide [periplasm] + proton [periplasm] => 3-Hydroxydesloratadine Glucuronide [cytosol] + proton [cytosol]. Glucuronate transport in via proton symport 3-Hydroxydesloratadine Glucuronide, periplasmatic, no gene assigned.
- 3-Hydroxydesloratadine [cytosol] => 3-Hydroxydesloratadine [periplasm]. beta-glucuronidase reaction product export 3-Hydroxydesloratadine, periplasmatic, no gene assigned.
- 3-Hydroxydesloratadine [extracellular space] <=> 3-Hydroxydesloratadine [periplasm]. 3-Hydroxydesloratadine diffusion extracellular to periplasm, no gene assigned.
- 3-Hydroxy N-Desethylamiodarone Glucuronide (3-Hydroxy_MDEA_Glc) (M15) [extracellular space] <=> 3-Hydroxy N-Desethylamiodarone Glucuronide (3-Hydroxy_MDEA_Glc) (M15) [periplasm]. 3-Hydroxy N-Desethylamiodarone Glucuronide (3-Hydroxy_MDEA_Glc) (M15) diffusion extracellular to periplasm, no gene assigned.
- 3-Hydroxy N-Desethylamiodarone Glucuronide (3-Hydroxy_MDEA_Glc) (M15) [periplasm] + proton [periplasm] => 3-Hydroxy N-Desethylamiodarone Glucuronide (3-Hydroxy_MDEA_Glc) (M15) [cytosol] + proton [cytosol]. Glucuronate transport in via proton symport 3-Hydroxy N-Desethylamiodarone Glucuronide (3-Hydroxy_MDEA_Glc) (M15), periplasmatic, no gene assigned.
- 3-Hydroxy N-Desethylamiodarone (3-Hydroxy_MDEA) (M8) [cytosol] => 3-Hydroxy N-Desethylamiodarone (3-Hydroxy_MDEA) (M8) [periplasm]. beta-glucuronidase reaction product export 3-Hydroxy N-Desethylamiodarone (3-Hydroxy_MDEA) (M8), periplasmatic, no gene assigned.
- 3-Hydroxy N-Desethylamiodarone (3-Hydroxy_MDEA) (M8) [extracellular space] <=> 3-Hydroxy N-Desethylamiodarone (3-Hydroxy_MDEA) (M8) [periplasm]. 3-Hydroxy N-Desethylamiodarone (3-Hydroxy_MDEA) (M8) diffusion extracellular to periplasm, no gene assigned.
- 3-Hydroxymorphinan O-Glucuronide [extracellular space] <=> 3-Hydroxymorphinan O-Glucuronide [periplasm]. 3-Hydroxymorphinan O-Glucuronide diffusion extracellular to periplasm, no gene assigned.
- 3-Hydroxymorphinan O-Glucuronide [periplasm] + proton [periplasm] => 3-Hydroxymorphinan O-Glucuronide [cytosol] + proton [cytosol]. Glucuronate transport in via proton symport 3-Hydroxymorphinan O-Glucuronide, periplasmatic, no gene assigned.
- 3-Hydroxymorphinan [cytosol] => 3-Hydroxymorphinan [periplasm]. beta-glucuronidase reaction product export 3-Hydroxymorphinan, periplasmatic, no gene assigned.
- 3-Hydroxymorphinan [extracellular space] <=> 3-Hydroxymorphinan [periplasm]. 3-Hydroxymorphinan diffusion extracellular to periplasm, no gene assigned.
- 4-Aminobutanoate [extracellular space] <=> 4-Aminobutanoate [periplasm]. 4-Aminobutanoate diffusion extracellular to periplasm, no gene assigned.
- 4-Aminobutanoate [periplasm] + proton [periplasm] => 4-Aminobutanoate [cytosol] + proton [cytosol]. 4-aminobutyrate reversible transport in via proton symport, irreversible, periplasmatic, no gene assigned.
- 4-Aminobutanoate [cytosol] + L-glutamate [periplasm] <=> 4-Aminobutanoate [periplasm] + L-glutamate [cytosol]. 4-aminobutyrate/glutamate antiport, periplasmatic, no gene assigned.
- 4-Aminobenzoate [extracellular space] <=> 4-Aminobenzoate [periplasm]. 4-Aminobenzoate diffusion extracellular to periplasm, no gene assigned.
- 4-Aminobenzoate [periplasm] + proton [periplasm] => 4-Aminobenzoate [cytosol] + proton [cytosol]. 4-aminobenzoic acid transport via proton symport, periplasmatic, no gene assigned.
- 4-Dehydroxytempol 1-O-Glucuronide [extracellular space] <=> 4-Dehydroxytempol 1-O-Glucuronide [periplasm]. 4-Dehydroxytempol 1-O-Glucuronide diffusion extracellular to periplasm, no gene assigned.
- 4-Dehydroxytempol 1-O-Glucuronide [periplasm] + proton [periplasm] => 4-Dehydroxytempol 1-O-Glucuronide [cytosol] + proton [cytosol]. Glucuronate transport in via proton symport 4-Dehydroxytempol 1-O-Glucuronide, periplasmatic, no gene assigned.
- 4-Dehydroxytempol [cytosol] => 4-Dehydroxytempol [periplasm]. beta-glucuronidase reaction product export 4-Dehydroxytempol, periplasmatic, no gene assigned.
- 4-Dehydroxytempol [extracellular space] <=> 4-Dehydroxytempol [periplasm]. 4-Dehydroxytempol diffusion extracellular to periplasm, no gene assigned.
- 4-OH-midazolam-glucuronide [extracellular space] <=> 4-OH-midazolam-glucuronide [periplasm]. 4-OH-midazolam-glucuronide diffusion extracellular to periplasm, no gene assigned.
- 4-OH-midazolam-glucuronide [periplasm] + proton [periplasm] => 4-OH-midazolam-glucuronide [cytosol] + proton [cytosol]. Glucuronate transport in via proton symport 4-OH-midazolam-glucuronide, periplasmatic, no gene assigned.
- 4-OH-midazolam [cytosol] => 4-OH-midazolam [periplasm]. beta-glucuronidase reaction product export 4-OH-midazolam, periplasmatic, no gene assigned.
- 4-OH-midazolam [extracellular space] <=> 4-OH-midazolam [periplasm]. 4-OH-midazolam diffusion extracellular to periplasm, no gene assigned.
- 4-Hydroxydiclofenac Glucuronide [extracellular space] <=> 4-Hydroxydiclofenac Glucuronide [periplasm]. 4-Hydroxydiclofenac Glucuronide diffusion extracellular to periplasm, no gene assigned.
- 4-Hydroxydiclofenac Glucuronide [periplasm] + proton [periplasm] => 4-Hydroxydiclofenac Glucuronide [cytosol] + proton [cytosol]. Glucuronate transport in via proton symport 4-Hydroxydiclofenac Glucuronide, periplasmatic, no gene assigned.
- 4-Hydroxydiclofenac [cytosol] => 4-Hydroxydiclofenac [periplasm]. beta-glucuronidase reaction product export 4-Hydroxydiclofenac, periplasmatic, no gene assigned.
- 4-Hydroxydiclofenac [extracellular space] <=> 4-Hydroxydiclofenac [periplasm]. 4-Hydroxydiclofenac diffusion extracellular to periplasm, no gene assigned.
- 4-Hydroxybenzyl Ketoprofen Glucuronide [extracellular space] <=> 4-Hydroxybenzyl Ketoprofen Glucuronide [periplasm]. 4-Hydroxybenzyl Ketoprofen Glucuronide diffusion extracellular to periplasm, no gene assigned.
- 4-Hydroxybenzyl Ketoprofen Glucuronide [periplasm] + proton [periplasm] => 4-Hydroxybenzyl Ketoprofen Glucuronide [cytosol] + proton [cytosol]. Glucuronate transport in via proton symport 4-Hydroxybenzyl Ketoprofen Glucuronide, periplasmatic, no gene assigned.
- 4-Hydroxybenzyl Ketoprofen [cytosol] => 4-Hydroxybenzyl Ketoprofen [periplasm]. beta-glucuronidase reaction product export 4-Hydroxybenzyl Ketoprofen, periplasmatic, no gene assigned.
- 4-Hydroxybenzyl Ketoprofen [extracellular space] <=> 4-Hydroxybenzyl Ketoprofen [periplasm]. 4-Hydroxybenzyl Ketoprofen diffusion extracellular to periplasm, no gene assigned.
- 4-Hydroxy Levamisole Glucuronide [extracellular space] <=> 4-Hydroxy Levamisole Glucuronide [periplasm]. 4-Hydroxy Levamisole Glucuronide diffusion extracellular to periplasm, no gene assigned.
- 4-Hydroxy Levamisole Glucuronide [periplasm] + proton [periplasm] => 4-Hydroxy Levamisole Glucuronide [cytosol] + proton [cytosol]. Glucuronate transport in via proton symport 4-Hydroxy Levamisole Glucuronide, periplasmatic, no gene assigned.
- 4-Hydroxy Levamisole (M1) [cytosol] => 4-Hydroxy Levamisole (M1) [periplasm]. beta-glucuronidase reaction product export 4-Hydroxy Levamisole (M1), periplasmatic, no gene assigned.
- 4-Hydroxy Levamisole (M1) [extracellular space] <=> 4-Hydroxy Levamisole (M1) [periplasm]. 4-Hydroxy Levamisole (M1) diffusion extracellular to periplasm, no gene assigned.
- 4-Hydroxymethamphetamine Glucuronide [extracellular space] <=> 4-Hydroxymethamphetamine Glucuronide [periplasm]. 4-Hydroxymethamphetamine Glucuronide diffusion extracellular to periplasm, no gene assigned.
- 4-Hydroxymethamphetamine Glucuronide [periplasm] + proton [periplasm] => 4-Hydroxymethamphetamine Glucuronide [cytosol] + proton [cytosol]. Glucuronate transport in via proton symport 4-Hydroxymethamphetamine Glucuronide, periplasmatic, no gene assigned.
- 4-Hydroxymethamphetamine [cytosol] => 4-Hydroxymethamphetamine [periplasm]. beta-glucuronidase reaction product export 4-Hydroxymethamphetamine, periplasmatic, no gene assigned.
- 4-Hydroxymethamphetamine [extracellular space] <=> 4-Hydroxymethamphetamine [periplasm]. 4-Hydroxymethamphetamine diffusion extracellular to periplasm, no gene assigned.
- 4-Hydroxypropranolol Glucuronide [extracellular space] <=> 4-Hydroxypropranolol Glucuronide [periplasm]. 4-Hydroxypropranolol Glucuronide diffusion extracellular to periplasm, no gene assigned.
- 4-Hydroxypropranolol Glucuronide [periplasm] + proton [periplasm] => 4-Hydroxypropranolol Glucuronide [cytosol] + proton [cytosol]. Glucuronate transport in via proton symport 4-Hydroxypropranolol Glucuronide, periplasmatic, no gene assigned.
- 4-Hydroxypropanolol [cytosol] => 4-Hydroxypropanolol [periplasm]. beta-glucuronidase reaction product export 4-Hydroxypropanolol, periplasmatic, no gene assigned.
- 4-Hydroxypropanolol [extracellular space] <=> 4-Hydroxypropanolol [periplasm]. 4-Hydroxypropanolol diffusion extracellular to periplasm, no gene assigned.
- 4-Hydroxy Triazolam Glucuronide [extracellular space] <=> 4-Hydroxy Triazolam Glucuronide [periplasm]. 4-Hydroxy Triazolam Glucuronide diffusion extracellular to periplasm, no gene assigned.
- 4-Hydroxy Triazolam Glucuronide [periplasm] + proton [periplasm] => 4-Hydroxy Triazolam Glucuronide [cytosol] + proton [cytosol]. Glucuronate transport in via proton symport 4-Hydroxy Triazolam Glucuronide, periplasmatic, no gene assigned.
- 4-Hydroxytriazolam [cytosol] => 4-Hydroxytriazolam [periplasm]. beta-glucuronidase reaction product export 4-Hydroxytriazolam, periplasmatic, no gene assigned.
- 4-Hydroxytriazolam [extracellular space] <=> 4-Hydroxytriazolam [periplasm]. 4-Hydroxytriazolam diffusion extracellular to periplasm, no gene assigned.
- 4-Hydroxyvoriconazole Glucuronide [extracellular space] <=> 4-Hydroxyvoriconazole Glucuronide [periplasm]. 4-Hydroxyvoriconazole Glucuronide diffusion extracellular to periplasm, no gene assigned.
- 4-Hydroxyvoriconazole Glucuronide [periplasm] + proton [periplasm] => 4-Hydroxyvoriconazole Glucuronide [cytosol] + proton [cytosol]. Glucuronate transport in via proton symport 4-Hydroxyvoriconazole Glucuronide, periplasmatic, no gene assigned.
- 4-Hydroxyvoriconazole [cytosol] => 4-Hydroxyvoriconazole [periplasm]. beta-glucuronidase reaction product export 4-Hydroxyvoriconazole, periplasmatic, no gene assigned.
- 4-Hydroxyvoriconazole [extracellular space] <=> 4-Hydroxyvoriconazole [periplasm]. 4-Hydroxyvoriconazole diffusion extracellular to periplasm, no gene assigned.
- 5-Aminosalicylic Acid (Mesalamine) [extracellular space] <=> 5-Aminosalicylic Acid (Mesalamine) [periplasm]. 5-aminosalicylic acid (Mesalamine) diffusion extracellular to periplasm, no gene assigned.
- 5-Aminosalicylic Acid (Mesalamine) [periplasm] <=> 5-Aminosalicylic Acid (Mesalamine) [cytosol]. 5-aminosalicylic acid permease, periplasmatic, no gene assigned.
- 5-Fluorouracil [extracellular space] <=> 5-Fluorouracil [periplasm]. 5-Fluorouracil diffusion extracellular to periplasm, no gene assigned.
- 5-Fluorouracil [periplasm] <=> 5-Fluorouracil [cytosol]. 5-Fluorouracil transport via Faciliated Diffusion, periplasmatic, no gene assigned.
- 5-Methyltetrahydrofolate [extracellular space] <=> 5-Methyltetrahydrofolate [periplasm]. 5-Methyltetrahydrofolate diffusion extracellular to periplasm, no gene assigned.
- 5-hydroxy-fluvastatin-glucuronide [extracellular space] <=> 5-hydroxy-fluvastatin-glucuronide [periplasm]. 5-hydroxy-fluvastatin-glucuronide diffusion extracellular to periplasm, no gene assigned.
- 5-hydroxy-fluvastatin-glucuronide [periplasm] + proton [periplasm] => 5-hydroxy-fluvastatin-glucuronide [cytosol] + proton [cytosol]. Glucuronate transport in via proton symport 5-hydroxy-fluvastatin-glucuronide, periplasmatic, no gene assigned.
- 5-hydroxy-fluvastatin [cytosol] => 5-hydroxy-fluvastatin [periplasm]. beta-glucuronidase reaction product export 5-hydroxy-fluvastatin, periplasmatic, no gene assigned.
- 5-hydroxy-fluvastatin [extracellular space] <=> 5-hydroxy-fluvastatin [periplasm]. 5-hydroxy-fluvastatin diffusion extracellular to periplasm, no gene assigned.
- 5-Hydroxy-Sulfapyridine-O-Glucuronide [extracellular space] <=> 5-Hydroxy-Sulfapyridine-O-Glucuronide [periplasm]. 5-Hydroxy-Sulfapyridine-O-Glucuronide diffusion extracellular to periplasm, no gene assigned.
- 5-Hydroxy-Sulfapyridine-O-Glucuronide [periplasm] + proton [periplasm] => 5-Hydroxy-Sulfapyridine-O-Glucuronide [cytosol] + proton [cytosol]. Glucuronate transport in via proton symport 5-Hydroxy-Sulfapyridine-O-Glucuronide, periplasmatic, no gene assigned.
- 5-Hydroxy-Sulfapyridine [cytosol] => 5-Hydroxy-Sulfapyridine [periplasm]. beta-glucuronidase reaction product export 5-Hydroxy-Sulfapyridine, periplasmatic, no gene assigned.
- 5-Hydroxy-Sulfapyridine [extracellular space] <=> 5-Hydroxy-Sulfapyridine [periplasm]. 5-Hydroxy-Sulfapyridine diffusion extracellular to periplasm, no gene assigned.
- 6-beta-OH-gliclazide-glucuronide [extracellular space] <=> 6-beta-OH-gliclazide-glucuronide [periplasm]. 6-beta-OH-gliclazide-glucuronide diffusion extracellular to periplasm, no gene assigned.
- 6-beta-OH-gliclazide-glucuronide [periplasm] + proton [periplasm] => 6-beta-OH-gliclazide-glucuronide [cytosol] + proton [cytosol]. Glucuronate transport in via proton symport 6-beta-OH-gliclazide-glucuronide, periplasmatic, no gene assigned.
- 6-beta-OH-gliclazide [cytosol] => 6-beta-OH-gliclazide [periplasm]. beta-glucuronidase reaction product export 6-beta-OH-gliclazide, periplasmatic, no gene assigned.
- 6-beta-OH-gliclazide [extracellular space] <=> 6-beta-OH-gliclazide [periplasm]. 6-beta-OH-gliclazide diffusion extracellular to periplasm, no gene assigned.
- 6-hydroxy-fluvastatin-glucuronide [extracellular space] <=> 6-hydroxy-fluvastatin-glucuronide [periplasm]. 6-hydroxy-fluvastatin-glucuronide diffusion extracellular to periplasm, no gene assigned.
- 6-hydroxy-fluvastatin-glucuronide [periplasm] + proton [periplasm] => 6-hydroxy-fluvastatin-glucuronide [cytosol] + proton [cytosol]. Glucuronate transport in via proton symport 6-hydroxy-fluvastatin-glucuronide, periplasmatic, no gene assigned.
- 6-hydroxy-fluvastatin [cytosol] => 6-hydroxy-fluvastatin [periplasm]. beta-glucuronidase reaction product export 6-hydroxy-fluvastatin, periplasmatic, no gene assigned.
- 6-hydroxy-fluvastatin [extracellular space] <=> 6-hydroxy-fluvastatin [periplasm]. 6-hydroxy-fluvastatin diffusion extracellular to periplasm, no gene assigned.
- 7-Aminoclonazepam [extracellular space] <=> 7-Aminoclonazepam [periplasm]. 7-Aminoclonazepam diffusion extracellular to periplasm, no gene assigned.
- 7-beta-OH-gliclazide-glucuronide [extracellular space] <=> 7-beta-OH-gliclazide-glucuronide [periplasm]. 7-beta-OH-gliclazide-glucuronide diffusion extracellular to periplasm, no gene assigned.
- 7-beta-OH-gliclazide-glucuronide [periplasm] + proton [periplasm] => 7-beta-OH-gliclazide-glucuronide [cytosol] + proton [cytosol]. Glucuronate transport in via proton symport (in),7-beta-OH-gliclazide-glucuronide, periplasmatic, no gene assigned.
- 7-beta-OH-gliclazide [cytosol] => 7-beta-OH-gliclazide [periplasm]. beta-glucuronidase reaction product export,7-beta-OH-gliclazide, periplasmatic, no gene assigned.
- 7-beta-OH-gliclazide [extracellular space] <=> 7-beta-OH-gliclazide [periplasm]. 7-beta-OH-gliclazide diffusion extracellular to periplasm, no gene assigned.
- 7-Dehydrochenodeoxycholate [extracellular space] <=> 7-Dehydrochenodeoxycholate [periplasm]. 7-Dehydrochenodeoxycholate diffusion extracellular to periplasm, no gene assigned.
- 3alpha,12alpha-Dihydroxy-7-oxo-5beta-cholanate [extracellular space] <=> 3alpha,12alpha-Dihydroxy-7-oxo-5beta-cholanate [periplasm]. 3alpha,12alpha-Dihydroxy-7-oxo-5beta-cholanate diffusion extracellular to periplasm, no gene assigned.
- 3alpha,12alpha-Dihydroxy-7-oxo-5beta-cholanate [periplasm] + proton [periplasm] <=> 3alpha,12alpha-Dihydroxy-7-oxo-5beta-cholanate [cytosol] + proton [cytosol]. Bile acid transport, 7-Dehydrocholate, periplasmatic, no gene assigned.
- 7-hydroxy-Efavirenz Glucuronide [extracellular space] <=> 7-hydroxy-Efavirenz Glucuronide [periplasm]. 7-hydroxy-Efavirenz Glucuronide diffusion extracellular to periplasm, no gene assigned.
- 7-hydroxy-Efavirenz Glucuronide [periplasm] + proton [periplasm] => 7-hydroxy-Efavirenz Glucuronide [cytosol] + proton [cytosol]. Glucuronate transport in via proton symport 7-hydroxy-Efavirenz Glucuronide, periplasmatic, no gene assigned.
- 7-hydroxy-Efavirenz [cytosol] => 7-hydroxy-Efavirenz [periplasm]. beta-glucuronidase reaction product export 7-hydroxy-Efavirenz, periplasmatic, no gene assigned.
- 7-hydroxy-Efavirenz [extracellular space] <=> 7-hydroxy-Efavirenz [periplasm]. 7-hydroxy-Efavirenz diffusion extracellular to periplasm, no gene assigned.
- 8,14-Dihydroxyefavirenz Glucuronide [extracellular space] <=> 8,14-Dihydroxyefavirenz Glucuronide [periplasm]. 8,14-Dihydroxyefavirenz Glucuronide diffusion extracellular to periplasm, no gene assigned.
- 8,14-Dihydroxyefavirenz Glucuronide [periplasm] + proton [periplasm] => 8,14-Dihydroxyefavirenz Glucuronide [cytosol] + proton [cytosol]. Glucuronate transport in via proton symport 8 14-Dihydroxyefavirenz Glucuronide, periplasmatic, no gene assigned.
- 8,14-Dihydroxyefavirenz [cytosol] => 8,14-Dihydroxyefavirenz [periplasm]. beta-glucuronidase reaction product export 8 14-Dihydroxyefavirenz, periplasmatic, no gene assigned.
- 8,14-Dihydroxyefavirenz [extracellular space] <=> 8,14-Dihydroxyefavirenz [periplasm]. 8,14-Dihydroxyefavirenz diffusion extracellular to periplasm, no gene assigned.
- 8-hydroxy-Efavirenz Glucuronide [extracellular space] <=> 8-hydroxy-Efavirenz Glucuronide [periplasm]. 8-hydroxy-Efavirenz Glucuronide diffusion extracellular to periplasm, no gene assigned.
- 8-hydroxy-Efavirenz Glucuronide [periplasm] + proton [periplasm] => 8-hydroxy-Efavirenz Glucuronide [cytosol] + proton [cytosol]. Glucuronate transport in via proton symport 8-hydroxy-Efavirenz Glucuronide, periplasmatic, no gene assigned.
- 8-hydroxy-Efavirenz [cytosol] => 8-hydroxy-Efavirenz [periplasm]. beta-glucuronidase reaction product export 8-hydroxy-Efavirenz, periplasmatic, no gene assigned.
- 8-hydroxy-Efavirenz [extracellular space] <=> 8-hydroxy-Efavirenz [periplasm]. 8-hydroxy-Efavirenz diffusion extracellular to periplasm, no gene assigned.
- N-Acetyl-5-Aminosalicylic Acid [cytosol] <=> N-Acetyl-5-Aminosalicylic Acid [periplasm]. N-Acetyl-5-Aminosalicylic Acid permease, periplasmatic, no gene assigned.
- N-Acetyl-5-Aminosalicylic Acid [extracellular space] <=> N-Acetyl-5-Aminosalicylic Acid [periplasm]. N-Acetyl-5-Aminosalicylic Acid diffusion extracellular to periplasm, no gene assigned.
- Acetaldehyde [extracellular space] <=> Acetaldehyde [periplasm]. acetaldehyde diffusion extracellular to periplasm, no gene assigned.
- Acetaldehyde [periplasm] <=> Acetaldehyde [cytosol]. Acetaldehyde Reversible Transport, periplasmatic, no gene assigned.
- N-acetyl-D-glucosamine [extracellular space] <=> N-acetyl-D-glucosamine [periplasm]. N-acetyl-D-glucosamine diffusion extracellular to periplasm, no gene assigned.
- N-acetyl-D-glucosamine [periplasm] + Phosphoenolpyruvate [cytosol] => N-acetyl-D-glucosamine 6-phosphate(2-) [cytosol] + Pyruvate [cytosol]. N-Acetyl-D-glucosamine transport via PEP:Pyr PTS, periplasmatic, no gene assigned.
- N-Acetylisoniazid [cytosol] <=> N-Acetylisoniazid [periplasm]. N-Acetylisoniazid permease, periplasmatic, no gene assigned.
- N-Acetylisoniazid [extracellular space] <=> N-Acetylisoniazid [periplasm]. N-Acetylisoniazid diffusion extracellular to periplasm, no gene assigned.
- Acetaminophen glucuronide [extracellular space] <=> Acetaminophen glucuronide [periplasm]. Acetaminophen glucuronide diffusion extracellular to periplasm, no gene assigned.
- Acetaminophen glucuronide [periplasm] + proton [periplasm] => Acetaminophen glucuronide [cytosol] + proton [cytosol]. Glucuronate transport in via proton symport Acetaminophen glucuronide, periplasmatic, no gene assigned.
- Acetaminophen Glucuronide [extracellular space] <=> Acetaminophen Glucuronide [periplasm]. Acetaminophen Glucuronide diffusion extracellular to periplasm, no gene assigned.
- Acetaminophen Glucuronide [periplasm] + proton [periplasm] => Acetaminophen Glucuronide [cytosol] + proton [cytosol]. Glucuronate transport in via proton symport Acetaminophen Glucuronide, periplasmatic, no gene assigned.
- acetaminophen/ paracetamol [cytosol] => acetaminophen/ paracetamol [periplasm]. beta-glucuronidase reaction product export Acetaminophen, periplasmatic, no gene assigned.
- acetaminophen/ paracetamol [extracellular space] <=> acetaminophen/ paracetamol [periplasm]. acetaminophen/ paracetamol diffusion extracellular to periplasm, no gene assigned.
- Acetyl 4-Aminobenzoylglycine Glucuronide [extracellular space] <=> Acetyl 4-Aminobenzoylglycine Glucuronide [periplasm]. Acetyl 4-Aminobenzoylglycine Glucuronide diffusion extracellular to periplasm, no gene assigned.
- Acetyl 4-Aminobenzoylglycine Glucuronide [periplasm] + proton [periplasm] => Acetyl 4-Aminobenzoylglycine Glucuronide [cytosol] + proton [cytosol]. Glucuronate transport in via proton symport Acetyl 4-Aminobenzoylglycine Glucuronide, periplasmatic, no gene assigned.
- Acetyl 4-Aminobenzoylglycine [cytosol] => Acetyl 4-Aminobenzoylglycine [periplasm]. beta-glucuronidase reaction product export Acetyl 4-Aminobenzoylglycine, periplasmatic, no gene assigned.
- Acetyl 4-Aminobenzoylglycine [extracellular space] <=> Acetyl 4-Aminobenzoylglycine [periplasm]. Acetyl 4-Aminobenzoylglycine diffusion extracellular to periplasm, no gene assigned.
- Acetate [extracellular space] <=> Acetate [periplasm]. acetate diffusion extracellular to periplasm, no gene assigned.
- Acetate [periplasm] <=> Acetate [cytosol]. acetate transporter, periplasmatic, no gene assigned.
- Adenosine [extracellular space] <=> Adenosine [periplasm]. Adenosine diffusion extracellular to periplasm, no gene assigned.
- Adenosine [periplasm] + proton [periplasm] <=> Adenosine [cytosol] + proton [cytosol]. Adenosine Transport Cnt3, periplasmatic, no gene assigned.
- Adenosylcobalamin [extracellular space] <=> Adenosylcobalamin [periplasm]. Adenosylcobalamin diffusion extracellular to periplasm, no gene assigned.
- Adenosylcobalamin [periplasm] + ATP [cytosol] + Water [cytosol] => Adenosylcobalamin [cytosol] + ADP [cytosol] + proton [cytosol] + hydrogenphosphate [cytosol]. Adenosylcobalamin transport via ABC system, periplasmatic, no gene assigned.
- Adenosylcobalamin [cytosol] => Adenosylcobalamin [periplasm]. Release of B12 by SIMPle Diffusion, periplasmatic, no gene assigned.
- 2-Oxoglutarate [extracellular space] <=> 2-Oxoglutarate [periplasm]. 2-Oxoglutarate diffusion extracellular to periplasm, no gene assigned.
- 2-Oxoglutarate [periplasm] + proton [periplasm] <=> 2-Oxoglutarate [cytosol] + proton [cytosol]. 2-oxoglutarate reversible transport via symport, periplasmatic, no gene assigned.
- L-alanyl-L-aspartate [extracellular space] <=> L-alanyl-L-aspartate [periplasm]. L-alanyl-L-aspartate diffusion extracellular to periplasm, no gene assigned.
- L-alanyl-L-aspartate [periplasm] + ATP [cytosol] + Water [cytosol] => ADP [cytosol] + L-alanyl-L-aspartate [cytosol] + proton [cytosol] + hydrogenphosphate [cytosol]. L-alanyl-L-aspartate transport via ABC system, periplasmatic, no gene assigned.